Model Exported from COBRA Toolbox (hongzhonglu/yeast_GEM_multi_omics_analysis): Amino sugar and nucleotide sugar metabolism
Organism: Saccharomyces cerevisiae S288C
3 reactions and 3 genes.

1. glucosamine-6-phosphate deaminase
   alpha-D-glucosamine 6-phosphate + H2O -> ammonium + D-fructose 6-phosphate  (cytoplasm)

2. NADH:ferricytochrome-b5 oxidoreductase
   NADH + 2 Ferricytochrome b5 <-> H+ + NAD + 2 Ferrocytochrome b5  (cytoplasm)
   Genes: CBR1 [YIL043C] or PGA3 [YML125C]
   Note: added after new annotation (PR #142)

3. NADH-cytochrome b5 reductase 1 (EC 1.6.2.2) (Microsomal cytochrome b reductase) (P35)
   NADH + 2 Ferricytochrome b5 <-> H+ + NAD + 2 Ferrocytochrome b5  (cytoplasm)
   Genes: CBR1 [YIL043C] or MCR1 [YKL150W] or PGA3 [YML125C]
   Note: added after new annotation (PR #142)